One subsystem of EMBL GEMs Corynebacterium provencense SN15, a genome-scale metabolic model of Corynebacterium provencense SN15: 20 reactions and 15 genes.
The model file names no subsystems; reactions are grouped by the subsystem or pathway that their identifiers have in BiGG, VMH, KEGG or MetaCyc, so a group may be only a fragment of its pathway.

reaction | equation | compartment | EC | gene rule | PMID
Homoserine O trans acetylase | Acetyl-CoA + L-Homoserine <-> CoA + O Acetyl L homoserine | cytosol | 2.3.1.31 | WP_066583826.1 or WP_066587610.1 | -
O acetylhomoserine  thiol  lyase | Hydrogen sulfide + O Acetyl L homoserine -> Acetate + H+ + L-Homocysteine | cytosol | 2.5.1.49 | WP_066585535.1 | -
Adenosylhomocysteinase | S-Adenosyl-L-homocysteine + H2O <-> Adenosine + L-Homocysteine | cytosol | 3.3.1.1 | WP_066585892.1 | -
Homocysteine S-methyltransferase | S-Adenosyl-L-methionine + L-Homocysteine -> S-Adenosyl-L-homocysteine + H+ + L-Methionine | cytosol | 2.1.1.10 | WP_066587512.1 or WP_078057095.1 | -
S-adenosylhomocysteine nucleosidase | S-Adenosyl-L-homocysteine + H2O -> Adenine + S-Ribosyl-L-homocysteine | cytosol | 3.2.2.9 | WP_078057080.1 | -
Methionine adenosyltransferase | ATP + H2O + L-Methionine -> S-Adenosyl-L-methionine + Phosphate + Diphosphate | cytosol | 2.5.1.6 | WP_066588720.1 | -
Methionine g lyase | H2O + L-Methionine -> 2-Oxobutanoate + Ammonium + Methanethiol | cytosol | 4.4.1.11 | WP_066585535.1 | -
Methionine oxidation (spontaneous) | Hydrogen peroxide + L-Methionine -> H2O + L-Methionine Sulfoxide | cytosol | - | none (spontaneous) | -
L-methionine-S-oxide reductase | L-Methionine Sulfoxide + Reduced thioredoxin -> H2O + L-Methionine + Oxidized thioredoxin | cytosol | 1.8.4.14 | (WP_066586339.1 and WP_066587105.1) or (WP_066586339.1 and WP_066587237.1) | -
Methionine oxidation 2 (spontaneous) | Hydrogen peroxide + L-Methionine -> H2O + L-methionine-R-sulfoxide | cytosol | - | none (spontaneous) | -
L-methionine-R-sulfoxide reductase | L-methionine-R-sulfoxide + Reduced thioredoxin -> H2O + L-Methionine + Oxidized thioredoxin | cytosol | 1.8.4.14 | WP_066582820.1 | -
Homocysteine Methyltransferase | L-Homocysteine + S-Methyl-L-methionine -> H+ + 2 L-Methionine | cytosol | 2.1.1.10 | WP_066587512.1 | -
Methionine synthase | 5-Methyltetrahydrofolate + L-Homocysteine -> H+ + L-Methionine + 5,6,7,8-Tetrahydrofolate | cytosol | 2.1.1.13 | WP_066590057.1 | -
Metb1 | L-Cysteine + O Acetyl L homoserine -> Acetate + L-Cystathionine + H+ | cytosol | 2.5.1.48 | WP_066585535.1 | -
Cystathionine g lyase | L-Cystathionine + H2O -> 2-Oxobutanoate + L-Cysteine + Ammonium | cytosol | 4.4.1.1 | WP_066585535.1 | -
O-succinylhomoserine lyase (L-cysteine) | L-Cysteine + O-Succinyl-L-homoserine -> L-Cystathionine + H+ + Succinate | cytosol | 2.5.1.48 | WP_066585535.1 | -
Cystathionine b-lyase | L-Cystathionine + H2O -> L-Homocysteine + Ammonium + Pyruvate | cytosol | 4.4.1.8 | WP_066583819.1 or WP_066585535.1 or WP_066589260.1 | -
Homoserine O-succinyltransferase | L-Homoserine + Succinyl-CoA -> CoA + O-Succinyl-L-homoserine | cytosol | 2.3.1.46 | - | -
O-succinylhomoserine lyase (H2S) | Hydrogen sulfide + O-Succinyl-L-homoserine -> H+ + L-Homocysteine + Succinate | cytosol | 2.5.1.48 | WP_066585535.1 | -
O succinylhomoserine lyase  elimination   reversible | H2O + O-Succinyl-L-homoserine -> 2-Oxobutanoate + H+ + Ammonium + Succinate | cytosol | 4.2.99.9 | WP_066585535.1 | -

Genes: WP_066585892.1, WP_078057080.1, WP_066585535.1, WP_066583819.1, WP_066589260.1, WP_066587512.1, WP_078057095.1, WP_066583826.1, WP_066587610.1, WP_066588720.1, WP_066590057.1, WP_066586339.1, WP_066587105.1, WP_066587237.1, WP_066582820.1

Subsystem: Methionine Metabolism